Transport, extracellular in an organism or community that the file does not name
Subsystem of ECOR31_model (tsuruubi/ECORMA), a genome-scale metabolic model of an organism or community that the file does not name. It holds 20 reactions and 19 genes.
The model file names no subsystems; reactions are grouped by the subsystem or pathway that their identifiers have in BiGG, VMH, KEGG or MetaCyc, so a group may be only a fragment of its pathway.

1. N-acetyl-D-mannosamine transport via PTS
   N-Acetyl-D-mannosamine [extracellular space] + Phosphoenolpyruvate [cytosol] → N-Acetyl-D-mannosamine 6-phosphate [cytosol] + Pyruvate [cytosol]
   Genes: ECOR31_cds_2625 and ECOR31_cds_4468

2. L arganine reversible transport via proton symport
   L-Arginine [extracellular space] + H+ [extracellular space] → L-Arginine [cytosol] + H+ [cytosol]
   Genes: ECOR31_cds_4591

3. ARGtiDF
   L-Arginine [extracellular space] ⇌ L-Arginine [cytosol]
   Genes: ECOR31_cds_4591

4. L cysteine reversible transport via proton symport
   L-Cysteine [extracellular space] + H+ [extracellular space] → L-Cysteine [cytosol] + H+ [cytosol]
   Genes: ECOR31_cds_0536

5. Deoxyribose transport via ABC system
   ATP [cytosol] + Deoxyribose [extracellular space] + H2O [cytosol] → ADP [cytosol] + Deoxyribose [cytosol] + H+ [cytosol] + Phosphate [cytosol]
   Genes: ECOR31_cds_0838 and ECOR31_cds_1181 and ECOR31_cds_4719 and ECOR31_cds_4720

6. Iron  II  transport
   Fe2+ [extracellular space] → Fe2+ [cytosol]
   Genes: ECOR31_cds_2665 or ECOR31_cds_2912 or ECOR31_cds_3629

7. Fructose transport via PEP:Pyr PTS (f6p generating)
   D-Fructose [extracellular space] + Phosphoenolpyruvate [cytosol] → D-Fructose 6-phosphate [cytosol] + Pyruvate [cytosol]
   Genes: ECOR31_cds_2473 or ECOR31_cds_2474 or ECOR31_cds_3508 or ECOR31_cds_4464

8. Glyceraldehyde facilitated diffusion
   D-Glyceraldehyde [extracellular space] ⇌ D-Glyceraldehyde [cytosol]
   Genes: ECOR31_cds_1143

9. Glycerol transport via channel
   Glycerol [cytosol] ⇌ Glycerol [extracellular space]
   Genes: ECOR31_cds_1143

10. Guanine transport
   Guanine [extracellular space] ⇌ Guanine [cytosol]
   Genes: ECOR31_cds_0993

11. H2O transport via diffusion
   H2O [extracellular space] ⇌ H2O [cytosol]
   Genes: none (spontaneous)

12. Potassium reversible transport  via proton symport
   H+ [extracellular space] + Potassium [extracellular space] → H+ [cytosol] + Potassium [cytosol]
   Genes: ECOR31_cds_2023

13. LYStiDF
   L-Lysine [extracellular space] ⇌ L-Lysine [cytosol]
   Genes: ECOR31_cds_4591

14. Spermidine transport in via proton antiport
   H+ [extracellular space] + Spermidine [cytosol] → H+ [cytosol] + Spermidine [extracellular space]
   Genes: ECOR31_cds_5035

15. Thymine reversible transport via facilated diffusion
   Thymine [extracellular space] ⇌ Thymine [cytosol]
   Genes: ECOR31_cds_0993

16. Uracil transport via facilated diffusion
   Uracil [extracellular space] ⇌ Uracil [cytosol]
   Genes: ECOR31_cds_0993

17. Ornithine transport via diffusion
   Ornithine [extracellular space] ⇌ Ornithine [cytosol]
   Genes: ECOR31_cds_4591

18. Putrescine/ornithine antiporter
   Ornithine [cytosol] + Putrescine [extracellular space] ⇌ Ornithine [extracellular space] + Putrescine [cytosol]

Boundary reactions, cytosol, both ways: (R)-Propane-1,2-diol.

Boundary reactions, extracellular space, both ways: Nicotinamide.

Genes: ECOR31_cds_2625, ECOR31_cds_4468, ECOR31_cds_4591, ECOR31_cds_0536, ECOR31_cds_0838, ECOR31_cds_1181, ECOR31_cds_4719, ECOR31_cds_4720, ECOR31_cds_2665, ECOR31_cds_2912, ECOR31_cds_3629, ECOR31_cds_2473, ECOR31_cds_2474, ECOR31_cds_3508, ECOR31_cds_4464, ECOR31_cds_1143, ECOR31_cds_0993, ECOR31_cds_2023, ECOR31_cds_5035